One subsystem of EMBL GEMs Treponema succinifaciens DSM 2489, a genome-scale metabolic model of Treponema succinifaciens DSM 2489: 114 reactions and 25 genes.
The model file names no subsystems; reactions are grouped by the subsystem or pathway that their identifiers have in BiGG, VMH, KEGG or MetaCyc, so a group may be only a fragment of its pathway.

- Acetoacetyl-ACP + H+ + NADPH ⇌ (3R)-3-Hydroxyacyl-[acyl-carrier protein] + NADP+ in the cytosol. 3-oxoacyl-[acyl-carrier-protein] reductase (n-C4:0) (EC 1.1.1.100), encoded by fabG [WP_013700666_1].
- (3R)-3-Hydroxyacyl-[acyl-carrier protein] → But-2-enoyl-[acyl-carrier protein] + H2O in the cytosol. 3-hydroxyacyl-[acyl-carrier-protein] dehydratase (n-C4:0) (EC 4.2.1.58), encoded by fabZ [WP_013700668_1].
- But-2-enoyl-[acyl-carrier protein] + H+ + NADH → Butyryl-ACP (n-C4:0ACP) + NAD+ in the cytosol. Enoyl-[acyl-carrier-protein] reductase (NADH) (n-C4:0) (EC 2.3.1.-), no gene assigned.
- Butyryl-ACP (n-C4:0ACP) + H+ + Malonyl-[acyl-carrier protein] → 3-Oxohexanoyl-[acyl-carrier protein] + Acyl carrier protein + CO2 in the cytosol. 3-oxoacyl-[acyl-carrier-protein] synthase (n-C6:0) (EC 2.3.1.86), encoded by fabF [WP_013700667_1].
- 3-Oxohexanoyl-[acyl-carrier protein] + H+ + NADPH ⇌ (R)-3-Hydroxyhexanoyl-[acyl-carrier protein] + NADP+ in the cytosol. 3-oxoacyl-[acyl-carrier-protein] reductase (n-C6:0) (EC 2.3.1.86), encoded by fabG [WP_013700666_1].
- (R)-3-Hydroxyhexanoyl-[acyl-carrier protein] → H2O + Trans-Hex-2-enoyl-[acyl-carrier protein] in the cytosol. 3-hydroxyacyl-[acyl-carrier-protein] dehydratase (n-C6:0) (EC 4.2.1.59), encoded by fabZ [WP_013700668_1].
- H+ + NADH + Trans-Hex-2-enoyl-[acyl-carrier protein] → Hexanoyl-ACP (n-C6:0ACP) + NAD+ in the cytosol. Enoyl-[acyl-carrier-protein] reductase (NADH) (n-C6:0) (EC 2.3.1.-), no gene assigned.
- H+ + Hexanoyl-ACP (n-C6:0ACP) + Malonyl-[acyl-carrier protein] → 3-Oxooctanoyl-[acyl-carrier protein] + Acyl carrier protein + CO2 in the cytosol. 3-oxoacyl-[acyl-carrier-protein] synthase (n-C8:0) (EC 2.3.1.86), encoded by fabF [WP_013700667_1].
- 3-Oxooctanoyl-[acyl-carrier protein] + H+ + NADPH ⇌ (R)-3-Hydroxyoctanoyl-[acyl-carrier protein] + NADP+ in the cytosol. 3-oxoacyl-[acyl-carrier-protein] reductase (n-C8:0) (EC 2.3.1.86), encoded by fabG [WP_013700666_1].
- (R)-3-Hydroxyoctanoyl-[acyl-carrier protein] → H2O + Trans-Oct-2-enoyl-[acyl-carrier protein] in the cytosol. 3-hydroxyacyl-[acyl-carrier-protein] dehydratase (n-C8:0) (EC 4.2.1.59), encoded by fabZ [WP_013700668_1].
- H+ + NADH + Trans-Oct-2-enoyl-[acyl-carrier protein] → NAD+ + Octanoyl-ACP (n-C8:0ACP) in the cytosol. Enoyl-[acyl-carrier-protein] reductase (NADH) (n-C8:0) (EC 2.3.1.-), no gene assigned.
- H+ + Malonyl-[acyl-carrier protein] + Octanoyl-ACP (n-C8:0ACP) → 3-Oxodecanoyl-[acyl-carrier protein] + Acyl carrier protein + CO2 in the cytosol. 3-oxoacyl-[acyl-carrier-protein] synthase (n-C10:0) (EC 2.3.1.86), encoded by fabF [WP_013700667_1].
- 3-Oxodecanoyl-[acyl-carrier protein] + H+ + NADPH ⇌ (R)-3-Hydroxydecanoyl-[acyl-carrier protein] + NADP+ in the cytosol. 3-oxoacyl-[acyl-carrier-protein] reductase (n-C10:0) (EC 2.3.1.86), encoded by fabG [WP_013700666_1].
- (R)-3-Hydroxydecanoyl-[acyl-carrier protein] → H2O + Trans-Dec-2-enoyl-[acyl-carrier protein] in the cytosol. 3-hydroxyacyl-[acyl-carrier-protein] dehydratase (n-C10:0) (EC 4.2.1.59), encoded by fabZ [WP_013700668_1].
- Trans-Dec-2-enoyl-[acyl-carrier protein] ⇌ Cis-dec-3-enoyl-[acyl-carrier protein] (n-C10:1) in the cytosol. Trans-2-decenoyl-ACP isomerase, no gene assigned.
- Cis-dec-3-enoyl-[acyl-carrier protein] (n-C10:1) + H+ + Malonyl-[acyl-carrier protein] → 3-oxo-cis-dodec-5-enoyl-[acyl-carrier protein] + Acyl carrier protein + CO2 in the cytosol. 3-oxoacyl-[acyl-carrier-protein] synthase (n-C12:1) (EC 2.3.1.41), encoded by fabF [WP_013700667_1].
- 3-oxo-cis-dodec-5-enoyl-[acyl-carrier protein] + H+ + NADPH → (R)-3-hydroxy-cis-dodec-5-enoyl-[acyl-carrier protein] + NADP+ in the cytosol. 3-oxoacyl-[acyl-carrier-protein] reductase (n-C12:1) (EC 1.1.1.100), encoded by fabG [WP_013700666_1].
- (R)-3-hydroxy-cis-dodec-5-enoyl-[acyl-carrier protein] → H2O + Trans-3-cis-5-dodecenoyl-[acyl-carrier protein] in the cytosol. 3-hydroxyacyl-[acyl-carrier-protein] dehydratase (n-C12:1) (EC 4.2.1.61), encoded by fabZ [WP_013700668_1].
- H+ + NADH + Trans-3-cis-5-dodecenoyl-[acyl-carrier protein] → Cis-dodec-5-enoyl-[acyl-carrier protein] (n-C12:1) + NAD+ in the cytosol. Enoyl-[acyl-carrier-protein] reductase (NADH) (n-C12:1) (EC 1.3.1.9), no gene assigned.
- Cis-dodec-5-enoyl-[acyl-carrier protein] (n-C12:1) + H+ + Malonyl-[acyl-carrier protein] → 3-oxo-cis-myristol-7-eoyl-[acyl-carrier protein] + Acyl carrier protein + CO2 in the cytosol. 3-oxoacyl-[acyl-carrier-protein] synthase (n-C14:1) (EC 2.3.1.41), encoded by fabF [WP_013700667_1].
- 3-oxo-cis-myristol-7-eoyl-[acyl-carrier protein] + H+ + NADPH → (R)-3-hydroxy-cis-myristol-7-eoyl-[acyl-carrier protein] + NADP+ in the cytosol. 3-oxoacyl-[acyl-carrier-protein] reductase (n-C14:1) (EC 1.1.1.100), encoded by fabG [WP_013700666_1].
- (R)-3-hydroxy-cis-myristol-7-eoyl-[acyl-carrier protein] → H2O + Trans-3-cis-7-myristoleoyl-[acyl-carrier protein] in the cytosol. 3-hydroxyacyl-[acyl-carrier-protein] dehydratase (n-C14:1) (EC 4.2.1.61), encoded by fabZ [WP_013700668_1].
- H+ + NADH + Trans-3-cis-7-myristoleoyl-[acyl-carrier protein] → NAD+ + Cis-tetradec-7-enoyl-[acyl-carrier protein] (n-C14:1) in the cytosol. Enoyl-[acyl-carrier-protein] reductase (NADH) (n-C14:1) (EC 1.3.1.9), no gene assigned.
- H+ + Malonyl-[acyl-carrier protein] + Cis-tetradec-7-enoyl-[acyl-carrier protein] (n-C14:1) → 3-oxo-cis-palm-9-eoyl-[acyl-carrier protein] + Acyl carrier protein + CO2 in the cytosol. 3-oxoacyl-[acyl-carrier-protein] synthase (n-C16:1) (EC 2.3.1.41), encoded by fabF [WP_013700667_1].
- 3-oxo-cis-palm-9-eoyl-[acyl-carrier protein] + H+ + NADPH → (R)-3-hydroxy-cis-palm-9-eoyl-[acyl-carrier protein] + NADP+ in the cytosol. 3-oxoacyl-[acyl-carrier-protein] reductase (n-C16:1) (EC 1.1.1.100), encoded by fabG [WP_013700666_1].
- (R)-3-hydroxy-cis-palm-9-eoyl-[acyl-carrier protein] → H2O + Trans-3-cis-9-palmitoleoyl-[acyl-carrier protein] in the cytosol. 3-hydroxyacyl-[acyl-carrier-protein] dehydratase (n-C16:1) (EC 4.2.1.61), encoded by fabZ [WP_013700668_1].
- H+ + NADH + Trans-3-cis-9-palmitoleoyl-[acyl-carrier protein] → Cis-hexadec-9-enoyl-[acyl-carrier protein] (n-C16:1) + NAD+ in the cytosol. Enoyl-[acyl-carrier-protein] reductase (NADH) (n-C16:1) (EC 1.3.1.9), no gene assigned.
- H+ + Cis-hexadec-9-enoyl-[acyl-carrier protein] (n-C16:1) + Malonyl-[acyl-carrier protein] → 3-oxo-cis-vacc-11-enoyl-[acyl-carrier protein] + Acyl carrier protein + CO2 in the cytosol. 3-oxoacyl-[acyl-carrier-protein] synthase (n-C18:1) (EC 2.3.1.179), encoded by fabF [WP_013700667_1].
- 3-oxo-cis-vacc-11-enoyl-[acyl-carrier protein] + H+ + NADPH → (R)-3-hydroxy-cis-vacc-11-enoyl-[acyl-carrier protein] + NADP+ in the cytosol. 3-oxoacyl-[acyl-carrier-protein] reductase (n-C18:1) (EC 1.1.1.100), encoded by fabG [WP_013700666_1].
- (R)-3-hydroxy-cis-vacc-11-enoyl-[acyl-carrier protein] → H2O + Trans-3-cis-11-vacceoyl-[acyl-carrier protein] in the cytosol. 3-hydroxyacyl-[acyl-carrier-protein] dehydratase (n-C18:1) (EC 4.2.1.61), encoded by fabZ [WP_013700668_1].
- H+ + NADH + Trans-3-cis-11-vacceoyl-[acyl-carrier protein] → NAD+ + Cis-octadec-11-enoyl-[acyl-carrier protein] (n-C18:1) in the cytosol. Enoyl-[acyl-carrier-protein] reductase (NADH) (n-C18:1) (EC 1.3.1.9), no gene assigned.
- Acyl carrier protein + ATP + Tetradecanoate (n-C14:0) → AMP + Myristoyl-ACP (n-C14:0ACP) + Diphosphate in the cytosol. Acyl-[acyl-carrier-protein] synthetase (n-C14:0) (EC 6.2.1.20), encoded by TRESU_RS00825 [WP_013700436_1].
- H+ + Malonyl-[acyl-carrier protein] + Myristoyl-ACP (n-C14:0ACP) → 3-Oxohexadecanoyl-[acyl-carrier protein] + Acyl carrier protein + CO2 in the cytosol. 3-oxoacyl-[acyl-carrier-protein] synthase (n-C16:0) (EC 2.3.1.86), encoded by fabF [WP_013700667_1].
- 3-Oxohexadecanoyl-[acyl-carrier protein] + H+ + NADPH ⇌ R-3-hydroxypalmitoyl-[acyl-carrier protein] + NADP+ in the cytosol. 3-oxoacyl-[acyl-carrier-protein] reductase (n-C16:0) (EC 2.3.1.86), encoded by fabG [WP_013700666_1].
- R-3-hydroxypalmitoyl-[acyl-carrier protein] → H2O + Trans-Hexadec-2-enoyl-[acyl-carrier protein] in the cytosol. 3-hydroxyacyl-[acyl-carrier-protein] dehydratase (n-C16:0) (EC 4.2.1.59), encoded by fabZ [WP_013700668_1].
- H+ + NADH + Trans-Hexadec-2-enoyl-[acyl-carrier protein] → NAD+ + Palmitoyl-ACP (n-C16:0ACP) in the cytosol. Enoyl-[acyl-carrier-protein] reductase (NADH) (n-C16:0) (EC 1.3.1.9), no gene assigned.
- H+ + Malonyl-[acyl-carrier protein] + Palmitoyl-ACP (n-C16:0ACP) → 3-Oxooctadecanoyl-[acyl-carrier protein] + Acyl carrier protein + CO2 in the cytosol. 3-oxoacyl-[acyl-carrier-protein] synthase (n-C18:0) (EC 2.3.1.41), encoded by fabF [WP_013700667_1].
- 3-Oxooctadecanoyl-[acyl-carrier protein] + H+ + NADPH ⇌ (R)-3-Hydroxyoctadecanoyl-[acyl-carrier protein] + NADP+ in the cytosol. 3-oxoacyl-[acyl-carrier-protein] reductase (n-C18:0) (EC 1.1.1.100), encoded by fabG [WP_013700666_1].
- (R)-3-Hydroxyoctadecanoyl-[acyl-carrier protein] → H2O + Trans-octadec-2-enoyl-[acyl-carrier protein] in the cytosol. 3-hydroxyacyl-[acyl-carrier-protein] dehydratase (n-C18:0) (EC 4.2.1.61), encoded by fabZ [WP_013700668_1].
- H+ + NADH + Trans-octadec-2-enoyl-[acyl-carrier protein] → NAD+ + Octadecanoyl-ACP (n-C18:0ACP) in the cytosol. Enoyl-[acyl-carrier-protein] reductase (NADH) (n-C18:0) (EC 1.3.1.9), no gene assigned.
- Acyl carrier protein + ATP + Tetradecenoate (n-C14:1) → AMP + Diphosphate + Cis-tetradec-7-enoyl-[acyl-carrier protein] (n-C14:1) in the cytosol. Acyl-[acyl-carrier-protein] synthetase  (n-C14:1) (EC 6.2.1.20), encoded by TRESU_RS00825 [WP_013700436_1].
- H2O + Cis-tetradec-7-enoyl-[acyl-carrier protein] (n-C14:1) → Acyl carrier protein + H+ + Tetradecenoate (n-C14:1) in the cytosol. Fatty-acyl-ACP hydrolase (EC 3.1.2.14), no gene assigned.
- Acyl carrier protein + ATP + Hexadecanoate (n-C16:0) → AMP + Palmitoyl-ACP (n-C16:0ACP) + Diphosphate in the cytosol. Acyl-[acyl-carrier-protein] synthetase  (n-C16:0) (EC 6.2.1.20), encoded by TRESU_RS00825 [WP_013700436_1].
- H2O + Palmitoyl-ACP (n-C16:0ACP) → Acyl carrier protein + H+ + Hexadecanoate (n-C16:0) in the cytosol. Fatty-acyl-ACP hydrolase (EC 3.1.2.14), no gene assigned.
- Acyl carrier protein + ATP + Hexadecenoate (n-C16:1) → AMP + Cis-hexadec-9-enoyl-[acyl-carrier protein] (n-C16:1) + Diphosphate in the cytosol. Acyl-[acyl-carrier-protein] synthetase  (n-C16:1), encoded by TRESU_RS00825 [WP_013700436_1].
- Acyl carrier protein + ATP + Octadecenoate (n-C18:1) → AMP + Cis-octadec-11-enoyl-[acyl-carrier protein] (n-C18:1) + Diphosphate in the cytosol. Acyl-[acyl-carrier-protein] synthetase  (n-C18:1), encoded by TRESU_RS00825 [WP_013700436_1].
- Acyl carrier protein + ATP + Octadecanoate (n-C18:0) → AMP + Octadecanoyl-ACP (n-C18:0ACP) + Diphosphate in the cytosol. Acyl-[acyl-carrier-protein] synthetase  (n-C18:0) (EC 6.2.1.20), encoded by TRESU_RS00825 [WP_013700436_1].
- Acyl carrier protein + ATP + Dodecanoate (n-C12:0) → AMP + Dodecanoyl-ACP (n-C12:0ACP) + Diphosphate in the cytosol. Acyl-[acyl-carrier-protein] synthetase  (n-C12:0) (EC 6.2.1.), encoded by TRESU_RS00825 [WP_013700436_1].
- Dodecanoyl-ACP (n-C12:0ACP) + H+ + Malonyl-[acyl-carrier protein] → 3-Oxotetradecanoyl-[acyl-carrier protein] + Acyl carrier protein + CO2 in the cytosol. 3-oxoacyl-[acyl-carrier-protein] synthase (n-C14:0) (EC 2.3.1.86), encoded by fabF [WP_013700667_1].
- 3-Oxotetradecanoyl-[acyl-carrier protein] + H+ + NADPH ⇌ (R)-3-Hydroxytetradecanoyl-[acyl-carrier protein] + NADP+ in the cytosol. 3-oxoacyl-[acyl-carrier-protein] reductase (n-C14:0) (EC 2.3.1.86), encoded by fabG [WP_013700666_1].
- (R)-3-Hydroxytetradecanoyl-[acyl-carrier protein] → H2O + Trans-Tetradec-2-enoyl-[acyl-carrier protein] in the cytosol. 3-hydroxyacyl-[acyl-carrier-protein] dehydratase (n-C14:0) (EC 4.2.1.59), encoded by fabZ [WP_013700668_1].
- H+ + NADH + Trans-Tetradec-2-enoyl-[acyl-carrier protein] → Myristoyl-ACP (n-C14:0ACP) + NAD+ in the cytosol. Enoyl-[acyl-carrier-protein] reductase (NADH) (n-C14:0) (EC 2.3.1.-), no gene assigned.
- Acyl carrier protein + ATP + Decanoate (n-C10:0) → AMP + Decanoyl-ACP (n-C10:0ACP) + Diphosphate in the cytosol. Acyl-[acyl-carrier-protein] synthetase  (n-C10:0) (EC 6.2.1.20), encoded by TRESU_RS00825 [WP_013700436_1].
- Decanoyl-ACP (n-C10:0ACP) + H+ + Malonyl-[acyl-carrier protein] → 3-Oxododecanoyl-[acyl-carrier protein] + Acyl carrier protein + CO2 in the cytosol. 3-oxoacyl-[acyl-carrier-protein] synthase (n-C12:0) (EC 2.3.1.86), encoded by fabF [WP_013700667_1].
- 3-Oxododecanoyl-[acyl-carrier protein] + H+ + NADPH ⇌ (R)-3-Hydroxydodecanoyl-[acyl-carrier protein] + NADP+ in the cytosol. 3-oxoacyl-[acyl-carrier-protein] reductase (n-C12:0) (EC 2.3.1.86), encoded by fabG [WP_013700666_1].
- (R)-3-Hydroxydodecanoyl-[acyl-carrier protein] → H2O + Trans-Dodec-2-enoyl-[acyl-carrier protein] in the cytosol. 3-hydroxyacyl-[acyl-carrier-protein] dehydratase (n-C12:0) (EC 4.2.1.59), encoded by fabZ [WP_013700668_1].
- H+ + NADH + Trans-Dodec-2-enoyl-[acyl-carrier protein] → Dodecanoyl-ACP (n-C12:0ACP) + NAD+ in the cytosol. Enoyl-[acyl-carrier-protein] reductase (NADH) (n-C12:0) (EC 2.3.1.-), no gene assigned.
- Acyl carrier protein + ATP + Octanoate (n-C8:0) → AMP + Octanoyl-ACP (n-C8:0ACP) + Diphosphate in the cytosol. Acyl-[acyl-carrier-protein] synthetase  (n-C8:0) (EC 6.2.1.), encoded by TRESU_RS00825 [WP_013700436_1].
- 2 D-Alanine + ATP ⇌ ADP + D-Alanyl-D-alanine + H+ + Phosphate in the cytosol. D-alanine-D-alanine ligase (reversible) (EC 6.3.2.4), encoded by TRESU_RS02455 [WP_013700735_1].
- D-Alanyl-D-alanine + ATP + UDP-N-acetylmuramoyl-L-alanyl-D-gamma-glutamyl-meso-2,6-diaminopimelate → ADP + H+ + Phosphate + UDP-N-acetylmuramoyl-L-alanyl-D-glutamyl-meso-2,6-diaminopimeloyl-D-alanyl-D-alanine in the cytosol. UDP-N-acetylmuramoyl-L-alanyl-D-glutamyl-meso-2,6-diaminopimeloyl-D-alanyl-D-alanine synthetase (EC 6.3.2.10), encoded by TRESU_RS08165 [WP_013701778_1].
- Undecaprenyl phosphate + UDP-N-acetylmuramoyl-L-alanyl-D-glutamyl-meso-2,6-diaminopimeloyl-D-alanyl-D-alanine → Undecaprenyl-diphospho-N-acetylmuramoyl-L-alanyl-D-glutamyl-meso-2,6-diaminopimeloyl-D-alanyl-D-alanine + UMP in the cytosol. Phospho-N-acetylmuramoyl-pentapeptide-transferase (meso-2,6-diaminopimelate) (EC 2.7.8.13), encoded by TRESU_RS10735 [WP_013702233_1].
- UDP-N-acetyl-D-glucosamine + Undecaprenyl-diphospho-N-acetylmuramoyl-L-alanyl-D-glutamyl-meso-2,6-diaminopimeloyl-D-alanyl-D-alanine → H+ + Undecaprenyl-diphospho-N-acetylmuramoyl-(N-acetylglucosamine)-L-ala-D-glu-meso-2,6-diaminopimeloyl-D-ala-D-ala + UDP in the cytosol. UDP-N-acetylglucosamine-N-acetylmuramyl-(pentapeptide)pyrophosphoryl-undecaprenol N-acetylglucosamine transferase (EC 2.4.1.227), encoded by murG [WP_013701486_1].
- ATP [cytosol] + CoA [cytosol] + Decanoate (n-C10:0) [periplasm] + H+ [periplasm] → AMP [cytosol] + Decanoyl-CoA (n-C10:0CoA) [cytosol] + H+ [cytosol] + Diphosphate [cytosol]. Fatty-acid-CoA ligase (decanoate transport via vectoral Co-A coupling), encoded by TRESU_RS00825 [WP_013700436_1].
- Decanoyl-CoA (n-C10:0CoA) + H2O → CoA + Decanoate (n-C10:0) + H+ in the cytosol. Fatty-acid-CoA thioesterase (decanoate) (EC 3.1.2.2), no gene assigned.
- ATP [cytosol] + CoA [cytosol] + Dodecanoate (n-C12:0) [periplasm] + H+ [periplasm] → AMP [cytosol] + Dodecanoyl-CoA (n-C12:0CoA) [cytosol] + H+ [cytosol] + Diphosphate [cytosol]. Fatty-acid-CoA ligase (dodecanoate transport via vectoral Co-A coupling), encoded by TRESU_RS00825 [WP_013700436_1].
- Dodecanoyl-CoA (n-C12:0CoA) + H2O → CoA + Dodecanoate (n-C12:0) + H+ in the cytosol. Fatty-acid-CoA thioesterase (dodecanoate) (EC 3.1.2.2), no gene assigned.
- ATP [cytosol] + CoA [cytosol] + H+ [periplasm] + Tetradecanoate (n-C14:0) [periplasm] → AMP [cytosol] + H+ [cytosol] + Diphosphate [cytosol] + Tetradecanoyl-CoA (n-C14:0CoA) [cytosol]. Fatty-acid-CoA ligase (tetradecanoate transport via vectoral Co-A coupling), encoded by TRESU_RS00825 [WP_013700436_1].
- H2O + Tetradecanoyl-CoA (n-C14:0CoA) → CoA + H+ + Tetradecanoate (n-C14:0) in the cytosol. Fatty-acid-CoA thioesterase (tetradecanoate) (EC 3.1.2.2), no gene assigned.
- ATP [cytosol] + CoA [cytosol] + H+ [periplasm] + Tetradecenoate (n-C14:1) [periplasm] → AMP [cytosol] + H+ [cytosol] + Diphosphate [cytosol] + Tetradecenoyl-CoA (n-C14:1CoA) [cytosol]. Fatty-acid-CoA ligase (tetradecenoate transport via vectoral Co-A coupling), encoded by TRESU_RS00825 [WP_013700436_1].
- ATP [cytosol] + CoA [cytosol] + H+ [periplasm] + Hexadecanoate (n-C16:0) [periplasm] → AMP [cytosol] + H+ [cytosol] + Palmitoyl-CoA (n-C16:0CoA) [cytosol] + Diphosphate [cytosol]. Fatty-acid-CoA ligase (hexadecanoate transport via vectoral Co-A coupling), encoded by TRESU_RS00825 [WP_013700436_1].
- ATP [cytosol] + CoA [cytosol] + H+ [periplasm] + Hexadecenoate (n-C16:1) [periplasm] → AMP [cytosol] + H+ [cytosol] + Hexadecenoyl-CoA (n-C16:1CoA) [cytosol] + Diphosphate [cytosol]. Fatty-acid-CoA ligase (hexadecenoate transport via vectoral Co-A coupling), encoded by TRESU_RS00825 [WP_013700436_1].
- H2O + Hexadecenoyl-CoA (n-C16:1CoA) → CoA + H+ + Hexadecenoate (n-C16:1) in the cytosol. Fatty-acid-CoA thioesterase (hexadecenoate), no gene assigned.
- ATP [cytosol] + CoA [cytosol] + H+ [periplasm] + Octadecanoate (n-C18:0) [periplasm] → AMP [cytosol] + H+ [cytosol] + Diphosphate [cytosol] + Stearoyl-CoA (n-C18:0CoA) [cytosol]. Fatty-acid-CoA ligase (octadecanoate transport via vectoral Co-A coupling), encoded by TRESU_RS00825 [WP_013700436_1].
- H2O + Stearoyl-CoA (n-C18:0CoA) → CoA + H+ + Octadecanoate (n-C18:0) in the cytosol. Fatty-acid-CoA thioesterase (octadecanoate) (EC 3.1.2.2), no gene assigned.
- ATP [cytosol] + CoA [cytosol] + H+ [periplasm] + Octadecenoate (n-C18:1) [periplasm] → AMP [cytosol] + H+ [cytosol] + Octadecenoyl-CoA (n-C18:1CoA) [cytosol] + Diphosphate [cytosol]. Fatty-acid-CoA ligase (octadecenoate transport via vectoral Co-A coupling), encoded by TRESU_RS00825 [WP_013700436_1].
- H2O + Octadecenoyl-CoA (n-C18:1CoA) → CoA + H+ + Octadecenoate (n-C18:1) in the cytosol. Fatty-acid-CoA thioesterase (octadecenoate), no gene assigned.
- ATP [cytosol] + CoA [cytosol] + H+ [periplasm] + Hexanoate (n-C6:0) [periplasm] → AMP [cytosol] + H+ [cytosol] + Hexanoyl-CoA (n-C6:0CoA) [cytosol] + Diphosphate [cytosol]. Fatty-acid-CoA ligase (hexanoate transport via vectoral Co-A coupling), encoded by TRESU_RS00825 [WP_013700436_1].
- H2O + Hexanoyl-CoA (n-C6:0CoA) → CoA + H+ + Hexanoate (n-C6:0) in the cytosol. Fatty-acid-CoA thioesterase (hexanoate), no gene assigned.
- ATP [cytosol] + CoA [cytosol] + H+ [periplasm] + Octanoate (n-C8:0) [periplasm] → AMP [cytosol] + H+ [cytosol] + Octanoyl-CoA (n-C8:0CoA) [cytosol] + Diphosphate [cytosol]. Fatty-acid-CoA ligase (octanoate transport via vectoral Co-A coupling), encoded by TRESU_RS00825 [WP_013700436_1].
- H2O + Octanoyl-CoA (n-C8:0CoA) → CoA + H+ + Octanoate (n-C8:0) in the cytosol. Fatty-acid-CoA thioesterase (octanoate), no gene assigned.
- Acetyl-CoA + D-Glucosamine 1-phosphate → N-Acetyl-D-glucosamine 1-phosphate + CoA + H+ in the cytosol. Glucosamine-1-phosphate N-acetyltransferase (EC 2.3.1.157), no gene assigned.
- N-Acetyl-D-glucosamine 1-phosphate + H+ + UTP → Diphosphate + UDP-N-acetyl-D-glucosamine in the cytosol. UDP-N-acetylglucosamine diphosphorylase (EC 2.7.7.23), no gene assigned.
- Phosphoenolpyruvate + UDP-N-acetyl-D-glucosamine → Phosphate + UDP-N-acetyl-3-O-(1-carboxyvinyl)-D-glucosamine in the cytosol. UDP-N-acetylglucosamine 1-carboxyvinyltransferase (EC 2.5.1.7), encoded by murA [WP_013700446_1].
- H+ + NADPH + UDP-N-acetyl-3-O-(1-carboxyvinyl)-D-glucosamine → NADP+ + UDP-N-acetylmuramate in the cytosol. UDP-N-acetylenolpyruvoylglucosamine reductase (EC 1.3.1.98), encoded by murB [WP_013702398_1].
- L-Alanine + ATP + UDP-N-acetylmuramate → ADP + H+ + Phosphate + UDP-N-acetylmuramoyl-L-alanine in the cytosol. UDP-N-acetylmuramoyl-L-alanine synthetase (EC 6.3.2.8), encoded by murC [WP_013701477_1].
- ATP + D-Glutamate + UDP-N-acetylmuramoyl-L-alanine → ADP + H+ + Phosphate + UDP-N-acetylmuramoyl-L-alanyl-D-glutamate in the cytosol. UDP-N-acetylmuramoyl-L-alanyl-D-glutamate synthetase (EC 6.3.2.9), encoded by murD [WP_013700736_1].
- Meso-2,6-Diaminoheptanedioate + ATP + UDP-N-acetylmuramoyl-L-alanyl-D-glutamate → ADP + H+ + Phosphate + UDP-N-acetylmuramoyl-L-alanyl-D-gamma-glutamyl-meso-2,6-diaminopimelate in the cytosol. UDP-N-acetylmuramoyl-L-alanyl-D-glutamyl-meso-2,6-diaminopimelate synthetase (EC 6.3.2.13), encoded by TRESU_RS02450 [WP_013700734_1].
- CTP + D-Glucose 1-phosphate + H+ ⇌ Diphosphate + CDP-glucose in the cytosol. Alpha-D-glucose cytidylyltransferase (EC 2.7.7.33), no gene assigned.
- CDP-glucose → H2O + CDP-4-dehydro-6-deoxy-D-glucose in the cytosol. CDP glucose 4 6 dehydratase (EC 4.2.1.45), no gene assigned.
- H+ + NADH + CDP-4-dehydro-6-deoxy-D-glucose → H2O + NAD+ + CDP-4-dehydro-3-6-dideoxy-D-glucose in the cytosol. CDP 4 dehydro 6 deoxyglucose reductase, no gene assigned.
- H+ + NADH + CDP-4-dehydro-3-6-dideoxy-D-glucose → NAD+ + CDP-abequose in the cytosol. CDP abequose synthase, no gene assigned.
- CDP-abequose + Undecaprenyl diphosphate galactose-rhamnose-mannose → CDP + H+ + Undecaprenyl diphosphate galactose-rhamnose-mannose-abequose in the cytosol. Abequosyl transferase, no gene assigned.
- Acetyl-CoA + Undecaprenyl diphosphate galactose-rhamnose-mannose-abequose → CoA + Undecaprenyl diphosphate galactose-rhamnose-mannose-abequose-acetyl in the cytosol. O-antigen Acetyl-Transferase, no gene assigned.
- DTTP + D-Glucose 1-phosphate + H+ → DTDPglucose + Diphosphate in the cytosol. Glucose-1-phosphate thymidylyltransferase (EC 2.7.7.24), encoded by rfbA [WP_013701745_1].
- DTDPglucose → DTDP-4-dehydro-6-deoxy-D-glucose + H2O in the cytosol. DTDPglucose 4,6-dehydratase (EC 4.2.1.46), encoded by TRESU_RS05395 [WP_013701271_1] or rfbB [WP_013701743_1].
- DTDP-4-dehydro-6-deoxy-D-glucose → DTDP-4-dehydro-6-deoxy-L-mannose in the cytosol. DTDP-4-dehydrorhamnose 3,5-epimerase (EC 5.1.3.13), encoded by rfbC [WP_013701744_1].
- DTDP-4-dehydro-6-deoxy-L-mannose + H+ + NADPH → DTDP-L-rhamnose + NADP+ in the cytosol. DTDP-4-dehydrorhamnose reductase (EC 1.1.1.133), encoded by rfbD [WP_013701459_1].
- DTDP-L-rhamnose + Undecaprenyl diphosphate galactose → DTDP + H+ + Undecaprenyl diphosphate galactose-rhamnose in the cytosol. Rhamnosyl transferase, no gene assigned.
- GDP-D-mannose + Undecaprenyl diphosphate galactose-rhamnose → GDP + H+ + Undecaprenyl diphosphate galactose-rhamnose-mannose in the cytosol. Mannosyl transferase, no gene assigned.
- D-Fructose 6-phosphate + L-Glutamine → D-Glucosamine 6-phosphate + L-Glutamate in the cytosol. Glutamine-fructose-6-phosphate transaminase (EC 2.6.1.16), encoded by glmS [WP_013702488_1].
- D-Glucosamine 1-phosphate ⇌ D-Glucosamine 6-phosphate in the cytosol. Phosphoglucosamine mutase (EC 5.4.2.10), encoded by WP_013702289.1.
- D-Glutamate ⇌ L-Glutamate in the cytosol. Glutamate racemase (EC 5.1.1.3), encoded by murI [WP_013700652_1].
- GDP + H+ + D-Mannose 1-phosphate → GDP-D-mannose + Phosphate in the cytosol. Mannose-1-phosphate guanylyltransferase (GDP) (EC 2.7.7.22), encoded by TRESU_RS06445 [WP_013701458_1].
- H2O + Two disacharide linked murein units, pentapeptide crosslinked tetrapeptide (A2pm->D-ala) (middle of chain) → D-Alanine + Two disacharide linked murein units, tetrapeptide corsslinked tetrapeptide (A2pm->D-ala) (middle of chain) in the extracellular space. Murein D,D-carboxypeptidase (murein5px4p) (periplasm) (EC 3.4.16.4), encoded by TRESU_RS14015 [WP_013700651_1].
- H2O + Three disacharide linked murein units (pentapeptide crosslinked tetrapeptide (A2pm->D-ala) tetrapeptide corsslinked tetrapeptide (A2pm->D-ala)) (middle of chain) → D-Alanine + Three disacharide linked murein units (tetrapeptide crosslinked tetrapeptide (A2pm->D-ala) & tetrapeptide corsslinked tetrapeptide (A2pm->D-ala)) (middle of chain) in the extracellular space. Murein D,D-carboxypeptidase (murein5px4px4p) (periplasm) (EC 3.4.16.4), encoded by TRESU_RS14015 [WP_013700651_1].
- H2O + Two linked disacharide pentapeptide murein units (uncrosslinked, middle of chain) → D-Alanine + Two linked disacharide pentapeptide and tetrapeptide murein units (uncrosslinked, middle of chain) in the extracellular space. Murein D,D-carboxypeptidase (murein5p5p) (periplasm) (EC 3.4.16.4), encoded by TRESU_RS14015 [WP_013700651_1].
- H2O + Two linked disacharide pentapeptide and tetrapeptide murein units (uncrosslinked, middle of chain) → D-Alanine + Two linked disacharide tetrapeptide murein units (uncrosslinked, middle of chain) in the extracellular space. Murein D,D-carboxypeptidase (murein5p4p) (periplasm) (EC 3.4.16.4), encoded by TRESU_RS14015 [WP_013700651_1].
- H2O + Two linked disacharide pentapeptide and tripeptide murein units (uncrosslinked, middle of chain) → D-Alanine + Two linked disacharide tetrapeptide and tripeptide murein units (uncrosslinked, middle of chain) in the extracellular space. Murein D,D-carboxypeptidase (murein5p3p) (periplasm) (EC 3.4.16.4), encoded by TRESU_RS14015 [WP_013700651_1].
- H2O + 0.02 Phosphatidylglycerol (Ecoli) → H+ + 0.36 Hexadecanoate (n-C16:0) + 0.07 Hexadecenoate (n-C16:1) + 0.5 Octadecenoate (n-C18:1) + 0.02 Tetradecanoate (n-C14:0) + 0.05 Tetradecenoate (n-C14:1) + 0.02 Acyl-glycerophosphoglycerol (E.coli) in the cytosol. Phospholipase A (phosphatidylglycerol), no gene assigned.
- H2O + 0.02 Acyl-glycerophosphoglycerol (E.coli) → Glycerophosphoglycerol + H+ + 0.36 Hexadecanoate (n-C16:0) + 0.07 Hexadecenoate (n-C16:1) + 0.5 Octadecenoate (n-C18:1) + 0.02 Tetradecanoate (n-C14:0) + 0.05 Tetradecenoate (n-C14:1) in the cytosol. Lysophospholipase L (acyl-glycerophosphoglycerol), no gene assigned.
- H2O + Undecaprenyl diphosphate → H+ + Phosphate + Undecaprenyl phosphate in the cytosol. Undecaprenyl-diphosphatase, encoded by TRESU_RS11655 [WP_013702406_1].
- 2 H+ + Undecaprenyl phosphate + UDPgalactose → UMP + Undecaprenyl diphosphate galactose in the cytosol. Undecaprenol-phosphate galactosephosphotransferase, no gene assigned.
- H2O + Undecaprenyl diphosphate → H+ + Phosphate + Undecaprenyl phosphate in the extracellular space. Undecaprenyl-diphosphatase (periplasm), encoded by TRESU_RS11655 [WP_013702406_1].
- H2O + 2 NAD+ + UDPglucose → 3 H+ + 2 NADH + UDP-D-glucuronate in the cytosol. UDPglucose 6-dehydrogenase (EC 1.1.1.22), encoded by TRESU_RS07100 [WP_013701573_1].

Genes: fabZ, fabG, fabF, TRESU_RS00825, TRESU_RS02455, rfbA, glmS, murI, TRESU_RS06445, TRESU_RS14015, TRESU_RS10735, WP_013702289.1, rfbC, rfbD, TRESU_RS05395, rfbB, TRESU_RS02450, murA, murG, murD, murC, murB, TRESU_RS11655, TRESU_RS07100, TRESU_RS08165

Subsystem: Cell Envelope Biosynthesis